Cardiolipin Biosynthesis CL(i-13:0/a-15:0/i-22:0/i-22:0) (SMP0055888, PW056805)

Organism: Homo sapiens
Category: Disease

Summary
Cardiolipin (CL) is an important component of the inner mitochondrial membrane where it constitutes about 20% of the total lipid composition. It is essential for the optimal function of numerous enzymes that are involved in mitochondrial energy metabolism. (Wikipedia) Cardiolipin biosynthesis occurs mainly in the mitochondria, but there also exists an alternative synthesis route for CDP-diacylglycerol that takes place in the endoplasmic reticulum. This second route may supplement this pathway. All membrane-localized enzymes are coloured dark green in the image. First, dihydroxyacetone phosphate (or glycerone phosphate) from glycolysis is used by the cytosolic enzyme glycerol-3-phosphate dehydrogenase [NAD(+)] to synthesize sn-glycerol 3-phosphate. Second, the mitochondrial outer membrane enzyme glycerol-3-phosphate acyltransferase esterifies an acyl-group to the sn-1 position of sn-glycerol 3-phosphate to form 1-acyl-sn-glycerol 3-phosphate (lysophosphatidic acid or LPA). Third, the enzyme 1-acyl-sn-glycerol-3-phosphate acyltransferase converts LPA into phosphatidic acid (PA or 1,2-diacyl-sn-glycerol 3-phosphate) by esterifying an acyl-group to the sn-2 position of the glycerol backbone. PA is then transferred to the inner mitochondrial membrane to continue cardiolipin synthesis. Fourth, magnesium-dependent phosphatidate cytidylyltransferase catalyzes the conversion of PA into CDP-diacylglycerol. Fifth, CDP-diacylglycerol--glycerol-3-phosphate 3-phosphatidyltransferase synthesizes phosphatidylglycerophosphate (PGP). Sixth, phosphatidylglycerophosphatase and protein-tyrosine phosphatase dephosphorylates PGP to form phosphatidylglycerol (PG). Last, cardiolipin synthase catalyzes the synthesis of cardiolipin by transferring a phosphatidyl group from a second CDP-diacylglycerol to PG. It requires a divalent metal cation cofactor. Newly synthesized cardiolipins undergo remodeling, a process carried out by the enzyme tafazzin. A mutated tafazzin gene disrupts this post-synthetic remodeling and causes Barth syndrome (BTHS), an X-linked human disease (PMID: 16973164). BTHS patients seem to lack acyl specificity and consequently, many potential cardiolipin species can exist (PMID: 16226238).

Steps
1. NADH + Dihydroxyacetone phosphate + Hydrogen Ion => NAD + Glycerol 3-phosphate; catalysed by Glycerol-3-phosphate dehydrogenase [NAD(+)], cytoplasmic (GPD1)
2. Isotridecanoyl-CoA + Glycerol 3-phosphate => Coenzyme A + LPA(i-13:0/0:0); catalysed by Glycerol-3-phosphate acyltransferase 1, mitochondrial (GPAM)
3. LPA(i-13:0/0:0) + Anteisopentadecanoyl-CoA => Coenzyme A + PA(i-13:0/a-15:0); catalysed by 1-acyl-sn-glycerol-3-phosphate acyltransferase epsilon (AGPAT5)
4. Cytidine triphosphate + PA(i-13:0/a-15:0) => CDP-DG(i-13:0/a-15:0) + Pyrophosphate; catalysed by Phosphatidate cytidylyltransferase 2 (CDS2); EC 2.7.7.41
5. CDP-DG(i-13:0/a-15:0) + Glycerol 3-phosphate => PGP(i-13:0/a-15:0) + Cytidine monophosphate; catalysed by CDP-diacylglycerol--glycerol-3-phosphate 3-phosphatidyltransferase, mitochondrial (PGS1); EC 2.7.8.5
6. PGP(i-13:0/a-15:0) + Water => PG(i-13:0/a-15:0) + Phosphate; catalysed by Phosphatidylglycerophosphatase and protein-tyrosine phosphatase 1 (PTPMT1)
7. PG(i-13:0/a-15:0) + CDP-DG(i-22:0/i-22:0) => CL(i-13:0/a-15:0/i-22:0/i-22:0) + Cytidine monophosphate; catalysed by Cardiolipin synthase (CRLS1)

Linked pathways
Glycolysis via Dihydroxyacetone phosphate

Proteins
Phosphatidate cytidylyltransferase 2 (CDS2, O95674); Cardiolipin synthase (CRLS1, Q9UJA2); CDP-diacylglycerol--glycerol-3-phosphate 3-phosphatidyltransferase, mitochondrial (PGS1, Q32NB8); Glycerol-3-phosphate acyltransferase 1, mitochondrial (GPAM, Q9HCL2); Glycerol-3-phosphate dehydrogenase [NAD(+)], cytoplasmic (GPD1, P21695); Phosphatidylglycerophosphatase and protein-tyrosine phosphatase 1 (PTPMT1, Q8WUK0); 1-acyl-sn-glycerol-3-phosphate acyltransferase epsilon (AGPAT5, Q9NUQ2)

Metabolites
Anteisopentadecanoyl-CoA; CDP-DG(i-13:0/a-15:0); CDP-DG(i-22:0/i-22:0); CL(i-13:0/a-15:0/i-22:0/i-22:0); Coenzyme A; Cytidine monophosphate; Cytidine triphosphate; Dihydroxyacetone phosphate; Glycerol 3-phosphate; Hydrogen Ion; Isotridecanoyl-CoA; LPA(i-13:0/0:0); NAD; NADH; PA(i-13:0/a-15:0); PG(i-13:0/a-15:0); PGP(i-13:0/a-15:0); Phosphate; Pyrophosphate; Water

References
PMID 16678169, PMID 21173190, PMID 22409430, PMID 18238778, PMID 16460752, PMID 24549054, PMID 7772607, PMID 14702039, PMID 17974005